Leukotriene metabolism in Homo sapiens (part 1 of 2)
Subsystem of blankName (saracardoso/Metabolic_Models), a genome-scale metabolic model of Homo sapiens. It holds 169 reactions and 205 genes.

1. MAR01084, EC 2.3.2.2
   H+ + leukotriene C4 => 5-L-gamma-glutamyl + LTD4  (extracellular)
   Genes: GGT5 or GGT1 or GGTLC2 or GGT7 or GGT2P or GGTLC1 or GGT6
   Evidence: PMID 6122208 Closed in the default model.

2. MAR01085, EC 3.4.13.19
   H2O + LTD4 => glycine + leukotriene E4  (extracellular)
   Genes: DPEP1 or DPEP3 or DPEP2
   Evidence: PMID 3563417, 6293969 Closed in the default model.

3. MAR01088, EC 2.3.1.-
   CoA + H+ + N-acetyl-LTE4 <=> acetyl-CoA + leukotriene E4  (cytosol)
   Genes: ZDHHC6 or HHAT or LPCAT2 or NAT14 or SH3GLB1 or ZDHHC8 or PNPLA3 or NAA10 or PORCN or ZDHHC15 or PLA2G15 or ZDHHC2 or YKT6 or NAT9 or NAA40 or LPCAT3 or NAA50 or NAA60 or LPGAT1 or MBOAT7 or PLAAT2 or NAT10 or ZDHHC4 or ESCO1 or MBOAT2 or NAT8 or LIPT1 or LPCAT1 or ZDHHC7 or ZDHHC5 or ZDHHC1 or ZDHHC12 or ZDHHC3 or ZDHHC19 or NAT16 or ZDHHC16 or ESCO2 or MBOAT1 or LCLAT1 or NAA20 or ZDHHC24 or ZDHHC14 or ZDHHC21 or LPCAT4 or ZDHHC13 or ZDHHC22 or MBOAT4 or ZDHHC20 or DGAT2L6 or ZDHHC23 or SATL1 or ZDHHC17 or ZDHHC9 or ZDHHC11 or GLYATL3 or ZDHHC18 or ZDHHC11B or NAA80
   Evidence: PMID 9870464, 9755286, 10833489, 9526099

4. MAR01087
   H+ + leukotriene E4 => 11-trans-LTE4  (cytosol)

5. MAR01091, EC 2.3.1.-
   CoA + H+ + N-acetyl-LTE4 <=> acetyl-CoA + leukotriene E4  (nucleus)
   Genes: ZDHHC6 or HHAT or LPCAT2 or NAT14 or SH3GLB1 or ZDHHC8 or PNPLA3 or NAA10 or PORCN or ZDHHC15 or PLA2G15 or ZDHHC2 or YKT6 or NAT9 or NAA40 or LPCAT3 or NAA50 or NAA60 or LPGAT1 or MBOAT7 or PLAAT2 or NAT10 or ZDHHC4 or ESCO1 or MBOAT2 or NAT8 or LIPT1 or LPCAT1 or ZDHHC7 or ZDHHC5 or ZDHHC1 or ZDHHC12 or ZDHHC3 or ZDHHC19 or NAT16 or ZDHHC16 or ESCO2 or MBOAT1 or LCLAT1 or NAA20 or ZDHHC24 or ZDHHC14 or ZDHHC21 or LPCAT4 or ZDHHC13 or ZDHHC22 or MBOAT4 or ZDHHC20 or DGAT2L6 or ZDHHC23 or SATL1 or ZDHHC17 or ZDHHC9 or ZDHHC11 or GLYATL3 or ZDHHC18 or ZDHHC11B or NAA80
   Evidence: PMID 9870464, 9755286, 10833489, 9526099

6. MAR01093, EC 1.13.11.31, 1.13.11.34
   5,6-epoxytetraene + H2O + NADP+ <=> H+ + leukotriene A4 + NADPH + O2  (cytosol)
   Genes: ALOX5 or ALOX12
   Evidence: PMID 10224163, 9870464, 11323741

7. MAR01080, EC 3.3.2.6, 3.4.11.6
   H2O + leukotriene A4 => leukotriene B4  (cytosol)
   Genes: LTA4H or RNPEP
   Evidence: PMID 6490615, 2995393

8. MAR01100, EC 1.1.1.184
   leukotriene B4 + NAD+ => 12-keto-LTB4 + H+ + NADH  (cytosol)
   Genes: DHRS4 or CBR1 or CBR3
   Evidence: PMID 9862787, 11368003, 9799565

9. MAR01107, EC 1.14.13.30
   12-keto-LTB4 + H+ + NADPH + O2 => 12-oxo-20-hydroxy-LTB4 + H2O + NADP+  (cytosol)
   Genes: CYP4F11 or CYP4F22 or CYP4F2 or CYP4F8 or CYP4F3
   Evidence: PMID 9799565, 9862787, 11368003

10. MAR01109, EC 1.14.13.30
   12-oxo-20-hydroxy-LTB4 + H+ + NADPH + O2 => 12-oxo-20-dihydroxy-LTB4 + H2O + NADP+  (cytosol)
   Genes: CYP4F11 or CYP4F22 or CYP4F2 or CYP4F8 or CYP4F3
   Evidence: PMID 9799565, 9862787, 11368003

11. MAR01111, EC 1.14.13.30
   12-oxo-20-dihydroxy-LTB4 + H+ + NADPH + O2 => 12-oxo-20-trihydroxy-LTB4 + H2O + NADP+  (cytosol)
   Genes: CYP4F11 or CYP4F22 or CYP4F2 or CYP4F8 or CYP4F3
   Evidence: PMID 9799565, 9862787, 11368003

12. MAR01114
   12-oxo-20-carboxy-LTB4 + H+ + H2O <=> 12-oxo-20-trihydroxy-LTB4  (cytosol)
   Evidence: PMID 9799565, 9862787, 11368003

13. MAR01113
   12,20-dioxo-LTB4 + H2O <=> 12-oxo-20-dihydroxy-LTB4  (cytosol)
   Evidence: PMID 9799565, 9862787, 11368003

14. MAR01119, EC 2.5.1.18
   12-keto-LTB4 + GSH <=> 12-oxo-c-LTB3  (cytosol)
   Genes: MGST1 or GSTO2 or GSTP1 or MGST2 or GSTT2 or GSTZ1 or GSTT2B or GSTM1 or GSTM5 or GSTM3 or MGST3 or PTGES or GSTO1 or HPGDS or GSTM4 or GSTA4 or GSTA3 or GSTA5 or GSTK1 or GSTM2 or GSTA1 or GSTA2
   Evidence: PMID 8244977

15. MAR01123, EC 1.1.1.184
   10,11-dihydro-12R-hydroxy-LTC4 + NADP+ <=> 12-oxo-c-LTB3 + H+ + NADPH  (cytosol)
   Genes: DHRS4 or CBR1 or CBR3
   Evidence: PMID 8244977

16. MAR01228, EC 1.3.1.-
   12-keto-LTB4 + H+ + NADH => 10,11-dihydro-12-oxo-LTB4 + NAD+  (cytosol)
   Genes: PTGR1 or HSD17B12 or TECRL
   Evidence: PMID 9862787, 8244977 Closed in the default model.

17. MAR01231, EC 1.1.1.184
   10,11-dihydro-12-oxo-LTB4 + H+ + NADPH => 10,11-dihydro-LTB4 + NADP+  (cytosol)
   Genes: DHRS4 or CBR1 or CBR3
   Evidence: PMID 9862787, 8244977

18. MAR01234, EC 1.14.13.30
   10,11-dihydro-LTB4 + H+ + NADPH + O2 => 20-OH-10,11-dihydro-LTB4 + H2O + NADP+  (cytosol)
   Genes: CYP4F11 or CYP4F22 or CYP4F2 or CYP4F8 or CYP4F3
   Evidence: PMID 9862787, 8244977

19. MAR01236, EC 1.14.13.30
   20-OH-10,11-dihydro-LTB4 + H+ + NADPH + O2 => 10,11-dihydro-20-dihydroxy-LTB4 + H2O + NADP+  (cytosol)
   Genes: CYP4F11 or CYP4F22 or CYP4F2 or CYP4F8 or CYP4F3
   Evidence: PMID 9862787, 8244977

20. MAR01238, EC 1.14.13.30
   10,11-dihydro-20-dihydroxy-LTB4 + H+ + NADPH + O2 => 10,11-dihydro-20-trihydroxy-LTB4 + H2O + NADP+  (cytosol)
   Genes: CYP4F11 or CYP4F22 or CYP4F2 or CYP4F8 or CYP4F3
   Evidence: PMID 9862787, 8244977

21. MAR01241
   10,11-dihydro-20-trihydroxy-LTB4 <=> 20-COOH-10,11-dihydro-LTB4 + H+ + H2O  (cytosol)

22. MAR01244, EC 1.1.1.184
   20-COOH-10,11-dihydro-LTB4 + NADP+ => 20-COOH-LTB4 + H+ + NADPH  (cytosol)
   Genes: DHRS4 or CBR1 or CBR3
   Evidence: PMID 9862787, 8847485

23. MAR01132, EC 1.2.1.3
   20-COOH-LTB4 + 2 H+ + NADH <=> 20-oxo-LTB4 + H2O + NAD+  (cytosol)
   Genes: ALDH3A2 or ALDH2 or ALDH1B1 or ALDH9A1 or ALDH7A1
   Evidence: PMID 9799565, 9862787, 11368003

24. MAR01129, EC 1.1.1.1
   20-OH-LTB4 + NAD+ <=> 20-oxo-LTB4 + H+ + NADH  (cytosol)
   Genes: ADHFE1 or ADH6 or ADH1A or ADH7 or ADH1B or ADH5 or ADH4 or ADH1C
   Evidence: PMID 9862787, 11368003, 9799565

25. MAR01248, EC 6.2.1.3
   20-COOH-LTB4 + ATP + CoA => 20-CoA-20-oxo-LTB4 + AMP + PPi  (cytosol)
   Genes: ACSL4 or ACSBG1 or ACSL3 or ACSBG2 or SLC27A2 or ACSL1 or ACSL6 or ACSL5 or MEIKIN
   Evidence: PMID 9784915 Closed in the default model.

26. MAR01263, EC 6.2.1.3
   10,11-dihydro-LTB4-CoA + AMP + PPi <=> 10,11-dihydro-LTB4 + ATP + CoA  (cytosol)
   Genes: ACSL4 or ACSBG1 or ACSL3 or ACSBG2 or SLC27A2 or ACSL1 or ACSL6 or ACSL5 or MEIKIN
   Evidence: PMID 9784915

27. MAR01280, EC 1.1.1.184
   10,11-dihydro-12-epi-LTB4 + NADP+ <=> 10,11-dihydro-12-oxo-LTB4 + H+ + NADPH  (cytosol)
   Genes: DHRS4 or CBR1 or CBR3

28. MAR01126, EC 1.14.13.30
   H+ + leukotriene B4 + NADPH + O2 => 20-OH-LTB4 + H2O + NADP+  (cytosol)
   Genes: CYP4F11 or CYP4F22 or CYP4F2 or CYP4F8 or CYP4F3 Closed in the default model.

29. MAR01137, EC 1.14.13.30
   20-OH-LTB4 + H+ + NADPH + O2 => 20-dihydroxy-LTB4 + H2O + NADP+  (cytosol)
   Genes: CYP4F11 or CYP4F22 or CYP4F2 or CYP4F8 or CYP4F3
   Evidence: PMID 9799565, 9862787, 11368003

30. MAR01139, EC 1.14.13.30
   20-dihydroxy-LTB4 + H+ + NADPH + O2 => 20-trihydroxy-LTB4 + H2O + NADP+  (cytosol)
   Genes: CYP4F11 or CYP4F22 or CYP4F2 or CYP4F8 or CYP4F3
   Evidence: PMID 9799565, 9862787, 11368003

31. MAR01081, EC 4.4.1.20
   GSH + leukotriene A4 => leukotriene C4  (cytosol)
   Genes: LTC4S
   Evidence: PMID 8052639, 7937884

32. MAR04796, EC 2.3.2.2
   H2O + leukotriene C4 => glutamate + LTD4  (cytosol)
   Genes: GGT5 or GGT1 or GGTLC2 or GGT7 or GGT2P or GGT6 or GGTLC3
   Evidence: PMID 1968061 Closed in the default model.

33. MAR01092
   H2O + leukotriene A4 => 12-epi-LTB4  (cytosol)

34. MAR01096, EC 1.13.11.31, 1.13.11.34
   H+ + leukotriene A4 + NADPH + O2 => 5,6-epoxytetraene + H2O + NADP+  (nucleus)
   Genes: ALOX5 or ALOX12
   Evidence: PMID 10224163, 9870464, 11323741 Closed in the default model.

35. MAR01098, EC 1.1.1.-
   13,14-dihydro-15-oxo-lipoxin A4 + NADP+ <=> 15-oxo-lipoxin A4 + H+ + NADPH  (cytosol)
   Genes: HSD17B14 or HSD3B7 or DHRS2 or HTATIP2 or RDH10 or MDH1B or RDH12 or CBR4 or CTBP1 or RDH13 or BDH2 or HSD11B1L or SDR9C7 or SDR16C5 or HSD11B2 or SDR42E2 or SDR42E1 or WWOX or AKR1C1 or ADH5 or AKR1B10 or HSD17B11 or AKR1C4 or HSD17B8 or AKR1B15 or RDH14
   Evidence: PMID 10837478

36. MAR01097, EC 1.1.1.141
   15-oxo-lipoxin A4 + H+ + NADH <=> lipoxin A4 + NAD+  (cytosol)
   Genes: HPGD

37. MAR01099, EC 1.1.1.141
   13,14-dihydro-15-oxo-lipoxin A4 + H+ + NADPH <=> 13,14-dihydro-lipoxin A4 + NADP+  (cytosol)
   Genes: HPGD

38. MAR01101, EC 1.1.1.184
   leukotriene B4 + NAD+ => 12-keto-LTB4 + H+ + NADH  (mitochondria)
   Genes: DHRS4 or CBR1 or CBR3
   Evidence: PMID 9862787, 11368003, 9799565

39. MAR01120, EC 2.5.1.18
   12-keto-LTB4 + GSH <=> 12-oxo-c-LTB3  (mitochondria)
   Genes: MGST1 or GSTO2 or GSTP1 or MGST2 or GSTT2 or GSTZ1 or GSTT2B or GSTM1 or GSTM5 or GSTM3 or MGST3 or PTGES or GSTO1 or HPGDS or GSTM4 or GSTA4 or GSTA3 or GSTA5 or GSTK1 or GSTM2 or GSTA1 or GSTA2
   Evidence: PMID 8244977

40. MAR01124, EC 1.1.1.184
   10,11-dihydro-12R-hydroxy-LTC4 + NADP+ <=> 12-oxo-c-LTB3 + H+ + NADPH  (mitochondria)
   Genes: DHRS4 or CBR1 or CBR3
   Evidence: PMID 8244977

41. MAR01229, EC 1.3.1.-
   12-keto-LTB4 + H+ + NADH => 10,11-dihydro-12-oxo-LTB4 + NAD+  (mitochondria)
   Genes: PTGR1 or HSD17B12 or TECRL
   Evidence: PMID 9862787, 8244977

42. MAR01232, EC 1.1.1.184
   10,11-dihydro-12-oxo-LTB4 + H+ + NADPH => 10,11-dihydro-LTB4 + NADP+  (mitochondria)
   Genes: DHRS4 or CBR1 or CBR3
   Evidence: PMID 9862787, 8244977

43. MAR01264, EC 6.2.1.3
   10,11-dihydro-LTB4-CoA + AMP + PPi <=> 10,11-dihydro-LTB4 + ATP + CoA  (mitochondria)
   Genes: ACSL4 or ACSBG1 or ACSL3 or ACSBG2 or SLC27A2 or ACSL1 or ACSL6 or ACSL5 or MEIKIN
   Evidence: PMID 9784915

44. MAR01281, EC 1.1.1.184
   10,11-dihydro-12-epi-LTB4 + NADP+ <=> 10,11-dihydro-12-oxo-LTB4 + H+ + NADPH  (mitochondria)
   Genes: DHRS4 or CBR1 or CBR3

45. MAR01102, EC 1.1.1.184
   leukotriene B4 + NADP+ => 12-keto-LTB4 + H+ + NADPH  (mitochondria)
   Genes: DHRS4 or CBR1 or CBR3
   Evidence: PMID 7929234, 1326548

46. MAR01103, EC 1.1.1.184
   leukotriene B4 + NAD+ => 12-keto-LTB4 + H+ + NADH  (endoplasmic reticulum)
   Genes: DHRS4 or CBR1 or CBR3
   Evidence: PMID 9862787, 11368003, 9799565

47. MAR01108, EC 1.14.13.30
   12-keto-LTB4 + H+ + NADPH + O2 => 12-oxo-20-hydroxy-LTB4 + H2O + NADP+  (endoplasmic reticulum)
   Genes: CYP4F11 or CYP4F22 or CYP4F2 or CYP4F8 or CYP4F3
   Evidence: PMID 9799565, 9862787, 11368003

48. MAR01110, EC 1.14.13.30
   12-oxo-20-hydroxy-LTB4 + H+ + NADPH + O2 => 12-oxo-20-dihydroxy-LTB4 + H2O + NADP+  (endoplasmic reticulum)
   Genes: CYP4F11 or CYP4F22 or CYP4F2 or CYP4F8 or CYP4F3
   Evidence: PMID 9799565, 9862787, 11368003

49. MAR01112, EC 1.14.13.30
   12-oxo-20-dihydroxy-LTB4 + H+ + NADPH + O2 => 12-oxo-20-trihydroxy-LTB4 + H2O + NADP+  (endoplasmic reticulum)
   Genes: CYP4F11 or CYP4F22 or CYP4F2 or CYP4F8 or CYP4F3
   Evidence: PMID 9799565, 9862787, 11368003

50. MAR01115
   12-oxo-20-carboxy-LTB4 + H+ + H2O <=> 12-oxo-20-trihydroxy-LTB4  (endoplasmic reticulum)
   Evidence: PMID 9799565, 9862787, 11368003

51. MAR01121, EC 2.5.1.18
   12-keto-LTB4 + GSH <=> 12-oxo-c-LTB3  (endoplasmic reticulum)
   Genes: MGST1 or GSTO2 or GSTP1 or MGST2 or GSTT2 or GSTZ1 or GSTT2B or GSTM1 or GSTM5 or GSTM3 or MGST3 or PTGES or GSTO1 or HPGDS or GSTM4 or GSTA4 or GSTA3 or GSTA5 or GSTK1 or GSTM2 or GSTA1 or GSTA2
   Evidence: PMID 8244977

52. MAR01105, EC 1.1.1.184
   leukotriene B4 + NADP+ => 12-keto-LTB4 + H+ + NADPH  (peroxisome)
   Genes: DHRS4 or CBR1 or CBR3
   Evidence: PMID 7929234, 1326548

53. MAR01122, EC 2.5.1.18
   12-keto-LTB4 + GSH <=> 12-oxo-c-LTB3  (peroxisome)
   Genes: MGST1 or GSTO2 or GSTP1 or MGST2 or GSTT2 or GSTZ1 or GSTT2B or GSTM1 or GSTM5 or GSTM3 or MGST3 or PTGES or GSTO1 or HPGDS or GSTM4 or GSTA4 or GSTA3 or GSTA5 or GSTK1 or GSTM2 or GSTA1 or GSTA2
   Evidence: PMID 8244977

54. MAR01125, EC 1.1.1.184
   10,11-dihydro-12R-hydroxy-LTC4 + NADP+ <=> 12-oxo-c-LTB3 + H+ + NADPH  (peroxisome)
   Genes: DHRS4 or CBR1 or CBR3
   Evidence: PMID 8244977

55. MAR01230, EC 1.3.1.-
   12-keto-LTB4 + H+ + NADH => 10,11-dihydro-12-oxo-LTB4 + NAD+  (peroxisome)
   Genes: PTGR1 or HSD17B12 or TECRL
   Evidence: PMID 9862787, 8244977

56. MAR01233, EC 1.1.1.184
   10,11-dihydro-12-oxo-LTB4 + H+ + NADPH => 10,11-dihydro-LTB4 + NADP+  (peroxisome)
   Genes: DHRS4 or CBR1 or CBR3
   Evidence: PMID 9862787, 8244977

57. MAR01266, EC 6.2.1.3
   10,11-dihydro-LTB4-CoA + AMP + PPi <=> 10,11-dihydro-LTB4 + ATP + CoA  (peroxisome)
   Genes: ACSL4 or ACSBG1 or ACSL3 or ACSBG2 or SLC27A2 or ACSL1 or ACSL6 or ACSL5 or MEIKIN
   Evidence: PMID 9784915

58. MAR01282, EC 1.1.1.184
   10,11-dihydro-12-epi-LTB4 + NADP+ <=> 10,11-dihydro-12-oxo-LTB4 + H+ + NADPH  (peroxisome)
   Genes: DHRS4 or CBR1 or CBR3

59. MAR01106, EC 1.1.1.184
   leukotriene B4 + NAD+ => 12-keto-LTB4 + H+ + NADH  (peroxisome)
   Genes: DHRS4 or CBR1 or CBR3
   Evidence: PMID 9862787, 11368003, 9799565

60. MAR01116, EC 1.1.1.184
   12-oxo-10,11-dihydro-20-COOH-LTB4 + NADP+ <=> 12-oxo-20-carboxy-LTB4 + H+ + NADPH  (cytosol)
   Genes: DHRS4 or CBR1 or CBR3
   Evidence: PMID 8244977, 9862787

61. MAR01117, EC 1.1.1.184
   12-oxo-10,11-dihydro-20-COOH-LTB4 + NADP+ <=> 12-oxo-20-carboxy-LTB4 + H+ + NADPH  (endoplasmic reticulum)
   Genes: DHRS4 or CBR1 or CBR3
   Evidence: PMID 8244977, 9862787

62. MAR01127, EC 1.14.13.30
   H+ + leukotriene B4 + NADPH + O2 => 20-OH-LTB4 + H2O + NADP+  (mitochondria)
   Genes: CYP4F11 or CYP4F22 or CYP4F2 or CYP4F8 or CYP4F3 Closed in the default model.

63. MAR01130, EC 1.1.1.1
   20-OH-LTB4 + NAD+ => 20-oxo-LTB4 + H+ + NADH  (mitochondria)
   Genes: ADHFE1 or ADH6 or ADH1A or ADH7 or ADH1B or ADH5 or ADH4 or ADH1C
   Evidence: PMID 9862787, 11368003, 9799565 Closed in the default model.

64. MAR01128, EC 1.14.13.30
   H+ + leukotriene B4 + NADPH + O2 => 20-OH-LTB4 + H2O + NADP+  (endoplasmic reticulum)
   Genes: CYP4F11 or CYP4F22 or CYP4F2 or CYP4F8 or CYP4F3 Closed in the default model.

65. MAR01131, EC 1.1.1.1
   20-OH-LTB4 + NAD+ => 20-oxo-LTB4 + H+ + NADH  (endoplasmic reticulum)
   Genes: ADHFE1 or ADH6 or ADH1A or ADH7 or ADH1B or ADH5 or ADH4 or ADH1C
   Evidence: PMID 9862787, 11368003, 9799565 Closed in the default model.

66. MAR01138, EC 1.14.13.30
   20-OH-LTB4 + H+ + NADPH + O2 => 20-dihydroxy-LTB4 + H2O + NADP+  (endoplasmic reticulum)
   Genes: CYP4F11 or CYP4F22 or CYP4F2 or CYP4F8 or CYP4F3
   Evidence: PMID 9799565, 9862787, 11368003 Closed in the default model.

67. MAR01136
   20-dihydroxy-LTB4 => 20-oxo-LTB4 + H2O  (endoplasmic reticulum)
   Evidence: PMID 9799565, 9862787, 11368003 Closed in the default model.

68. MAR01140, EC 1.14.13.30
   20-dihydroxy-LTB4 + H+ + NADPH + O2 => 20-trihydroxy-LTB4 + H2O + NADP+  (endoplasmic reticulum)
   Genes: CYP4F11 or CYP4F22 or CYP4F2 or CYP4F8 or CYP4F3
   Evidence: PMID 9799565, 9862787, 11368003 Closed in the default model.

69. MAR01134, EC 1.2.1.3
   20-COOH-LTB4 + 2 H+ + NADH => 20-oxo-LTB4 + H2O + NAD+  (endoplasmic reticulum)
   Genes: ALDH3A2 or ALDH2 or ALDH1B1 or ALDH9A1 or ALDH7A1
   Evidence: PMID 9799565, 9862787, 11368003 Closed in the default model.

70. MAR01142
   20-COOH-LTB4 + H+ + H2O => 20-trihydroxy-LTB4  (endoplasmic reticulum)
   Evidence: PMID 9799565, 9862787, 11368003 Closed in the default model.

71. MAR01146, EC 1.1.1.184
   5-oxo-6-trans-LTB4 + H+ + NADPH <=> 6-trans-LTB4 + NADP+  (cytosol)
   Genes: DHRS4 or CBR1 or CBR3
   Evidence: PMID 9694844

72. MAR01147, EC 1.1.1.184
   5-oxo-6-trans-LTB4 + H+ + NADPH <=> 6-trans-LTB4 + NADP+  (mitochondria)
   Genes: DHRS4 or CBR1 or CBR3
   Evidence: PMID 9694844

73. MAR01148, EC 1.1.1.184
   5-oxo-6-trans-LTB4 + H+ + NADPH <=> 6-trans-LTB4 + NADP+  (peroxisome)
   Genes: DHRS4 or CBR1 or CBR3
   Evidence: PMID 9694844

74. MAR01149
   5-oxo-6-trans-LTB4 + H+ + NADPH <=> 6,7-dihydro-5-oxo-LTB4 + NADP+  (cytosol)
   Genes: CYP3A43 or CYP2D6 or CYP3A5 or CYP2C18 or CYP2E1 or CYP2J2 or CYP19A1 or CYP1B1 or CYP2C9 or CYP2C8 or CYP1A1 or CYP1A2 or CYP4B1 or CYP2U1 or CYP3A4 or CYP3A7 or CYP2S1 or CYP4F11 or CYP4Z1 or CYP4F12 or CYP4X1 or CYP4F8 or CYP2B6 or CYP2F1 or CYP2A13 or CYP2A7 or CYP2A6 or CYP3A7-CYP3A51P

75. MAR01153, EC 1.14.14.1
   6,7-dihydro-5-oxo-LTB4 + H+ + NADPH <=> 6,7-dihydro-LTB4 + NADP+  (cytosol)
   Genes: CYP3A43 or CYP2D6 or CYP3A5 or CYP2C18 or CYP2E1 or CYP2J2 or CYP19A1 or CYP1B1 or CYP2C9 or CYP2C8 or CYP1A1 or CYP1A2 or CYP4B1 or CYP2U1 or CYP3A4 or CYP3A7 or CYP2C19 or CYP2S1 or CYP4F11 or CYP4Z1 or CYP4F12 or CYP4X1 or CYP4F8 or CYP2B6 or CYP2F1 or CYP2A13 or CYP2A7 or CYP2A6 or CYP3A7-CYP3A51P
   Evidence: PMID 9694844

76. MAR01157, EC 6.2.1.3
   5-oxo-12(R)-hydroxy-eicosa-(8E,10E,14Z)-trienoyl-CoA + AMP + PPi <=> 6,7-dihydro-5-oxo-LTB4 + ATP + CoA  (cytosol)
   Genes: ACSL4 or ACSBG1 or ACSL3 or ACSBG2 or SLC27A2 or ACSL1 or ACSL6 or ACSL5 or MEIKIN
   Evidence: PMID 9784915

77. MAR01150
   5-oxo-6-trans-LTB4 + H+ + NADPH <=> 6,7-dihydro-5-oxo-LTB4 + NADP+  (mitochondria)
   Genes: CYP3A43 or CYP2D6 or CYP3A5 or CYP2C18 or CYP2E1 or CYP2J2 or CYP19A1 or CYP1B1 or CYP2C9 or CYP2C8 or CYP1A1 or CYP1A2 or CYP4B1 or CYP2U1 or CYP3A4 or CYP3A7 or CYP2S1 or CYP4F11 or CYP4Z1 or CYP4F12 or CYP4X1 or CYP4F8 or CYP2B6 or CYP2F1 or CYP2A13 or CYP2A7 or CYP2A6 or CYP3A7-CYP3A51P

78. MAR01154, EC 1.14.14.1
   6,7-dihydro-5-oxo-LTB4 + H+ + NADPH <=> 6,7-dihydro-LTB4 + NADP+  (mitochondria)
   Genes: CYP3A43 or CYP2D6 or CYP3A5 or CYP2C18 or CYP2E1 or CYP2J2 or CYP19A1 or CYP1B1 or CYP2C9 or CYP2C8 or CYP1A1 or CYP1A2 or CYP4B1 or CYP2U1 or CYP3A4 or CYP3A7 or CYP2C19 or CYP2S1 or CYP4F11 or CYP4Z1 or CYP4F12 or CYP4X1 or CYP4F8 or CYP2B6 or CYP2F1 or CYP2A13 or CYP2A7 or CYP2A6 or CYP3A7-CYP3A51P
   Evidence: PMID 9694844

79. MAR01151
   5-oxo-6-trans-LTB4 + H+ + NADPH <=> 6,7-dihydro-5-oxo-LTB4 + NADP+  (endoplasmic reticulum)
   Genes: CYP3A43 or CYP2D6 or CYP3A5 or CYP2C18 or CYP2E1 or CYP2J2 or CYP19A1 or CYP1B1 or CYP2C9 or CYP2C8 or CYP1A1 or CYP1A2 or CYP4B1 or CYP2U1 or CYP3A4 or CYP3A7 or CYP2S1 or CYP4F11 or CYP4Z1 or CYP4F12 or CYP4X1 or CYP4F8 or CYP2B6 or CYP2F1 or CYP2A13 or CYP2A7 or CYP2A6 or CYP3A7-CYP3A51P

80. MAR01155, EC 1.14.14.1
   6,7-dihydro-5-oxo-LTB4 + H+ + NADPH <=> 6,7-dihydro-LTB4 + NADP+  (endoplasmic reticulum)
   Genes: CYP3A43 or CYP2D6 or CYP3A5 or CYP2C18 or CYP2E1 or CYP2J2 or CYP19A1 or CYP1B1 or CYP2C9 or CYP2C8 or CYP1A1 or CYP1A2 or CYP4B1 or CYP2U1 or CYP3A4 or CYP3A7 or CYP2C19 or CYP2S1 or CYP4F11 or CYP4Z1 or CYP4F12 or CYP4X1 or CYP4F8 or CYP2B6 or CYP2F1 or CYP2A13 or CYP2A7 or CYP2A6 or CYP3A7-CYP3A51P
   Evidence: PMID 9694844

81. MAR01152
   5-oxo-6-trans-LTB4 + H+ + NADPH <=> 6,7-dihydro-5-oxo-LTB4 + NADP+  (peroxisome)
   Genes: CYP3A43 or CYP2D6 or CYP3A5 or CYP2C18 or CYP2E1 or CYP2J2 or CYP19A1 or CYP1B1 or CYP2C9 or CYP2C8 or CYP1A1 or CYP1A2 or CYP4B1 or CYP2U1 or CYP3A4 or CYP3A7 or CYP2S1 or CYP4F11 or CYP4Z1 or CYP4F12 or CYP4X1 or CYP4F8 or CYP2B6 or CYP2F1 or CYP2A13 or CYP2A7 or CYP2A6 or CYP3A7-CYP3A51P

82. MAR01156, EC 1.14.14.1
   6,7-dihydro-5-oxo-LTB4 + H+ + NADPH <=> 6,7-dihydro-LTB4 + NADP+  (peroxisome)
   Genes: CYP3A43 or CYP2D6 or CYP3A5 or CYP2C18 or CYP2E1 or CYP2J2 or CYP19A1 or CYP1B1 or CYP2C9 or CYP2C8 or CYP1A1 or CYP1A2 or CYP4B1 or CYP2U1 or CYP3A4 or CYP3A7 or CYP2C19 or CYP2S1 or CYP4F11 or CYP4Z1 or CYP4F12 or CYP4X1 or CYP4F8 or CYP2B6 or CYP2F1 or CYP2A13 or CYP2A7 or CYP2A6 or CYP3A7-CYP3A51P
   Evidence: PMID 9694844

83. MAR01158, EC 6.2.1.3
   5-oxo-12(R)-hydroxy-eicosa-(8E,10E,14Z)-trienoyl-CoA + AMP + PPi => 6,7-dihydro-5-oxo-LTB4 + ATP + CoA  (mitochondria)
   Genes: ACSL4 or ACSBG1 or ACSL3 or ACSBG2 or SLC27A2 or ACSL1 or ACSL6 or ACSL5 or MEIKIN
   Evidence: PMID 9784915 Closed in the default model.